One subsystem of AGORA2 Bacillus cereus BAG6X1 2, a genome-scale metabolic model of Bacillus cereus BAG6X1 2, version 2.01: 8 reactions and 17 genes.

1. 4 hydroxybenzoate carboxy lyase phenol forming
   4-hydroxybenzoate + H+ <-> CO2 + Phenol  (cytosol)
   Genes: IEQ_RS18650 or WP_002122632.1

2. Aryl dialkyl phosphate hydrolase
   Aryl dialkyl phosphate + H2O <-> Dialkyl phosphate + H+ + Phenol  (cytosol)
   Genes: WP_002117327.1 or IEQ_RS05700

3. 4-Nitrophenyl phosphate phosphohydrolase, EC 3.1.3.1, 3.1.3.2, 3.1.3.41
   4-nitrophenyl phosphate(2-) + H2O -> H+ + phosphate + 4-Hydroxynitrobenzene, p-Nitrophenol  (cytosol)
   Genes: WP_002122638.1 or WP_002120899.1 or IEQ_RS14160 or WP_002124176.1 or WP_002116630.1 or WP_002115865.1 or IEQ_RS18680 or WP_002123385.1 or WP_002116433.1

4. 4-aminobenzoate,NADPH:oxygen oxidoreductase (1-hydroxylating, decarboxylating)
   4-Aminobenzoate + 2 H+ + NADPH + O2 -> 4-Aminophenol + CO2 + H2O + NADP+  (cytosol)
   Genes: IEQ_RS08955

5. 4-aminobenzoate,NADH:oxygen oxidoreductase (1-hydroxylating, decarboxylating)
   4-Aminobenzoate + 2 H+ + NADH + O2 -> 4-Aminophenol + CO2 + H2O + NAD+  (cytosol)
   Genes: IEQ_RS08955

6. Acylamide aminohydrolase, EC 3.5.1.4
   Benzamide + H2O -> benzoate + Ammonium  (cytosol)
   Genes: IEQ_RS17185

7. Digallate acylhydrolase
   Digallate + H2O <-> 2 Gallate + H+  (cytosol)
   Genes: WP_002120695.1

8. mandelamide hydrolase
   H2O + (R)-Mandelamide <-> Ammonium + (R)-Mandelate  (cytosol)
   Genes: WP_002119897.1

Genes: IEQ_RS18650, WP_002122632.1, WP_002122638.1, WP_002120899.1, IEQ_RS14160, WP_002124176.1, WP_002116630.1, WP_002115865.1, IEQ_RS18680, WP_002123385.1, WP_002116433.1, IEQ_RS08955, WP_002117327.1, IEQ_RS05700, IEQ_RS17185, WP_002120695.1, WP_002119897.1

Subsystem: Aminobenzoate degradation